One subsystem of LS483372 (sDiegoMart/coralme), a genome-scale metabolic model of an organism or community that the file does not name: 39 reactions and 42 genes.
The model file names no subsystems; reactions are grouped by the subsystem or pathway that their identifiers have in BiGG, VMH, KEGG or MetaCyc, so a group may be only a fragment of its pathway.

reaction | equation | compartment | EC | gene rule | PMID
Arabinose-5-phosphate isomerase | D-Ribulose 5-phosphate ⇌ D-Arabinose 5-phosphate | cytosol | 5.3.1.13 | G_PA14_57890 [NCTC10038_01076] | -
Acetate-CoA ligase (ADP-forming) | ATP + CoA + Propionate (n-C3:0) → ADP + Phosphate + Propanoyl-CoA | cytosol | 6.2.1.13, 6.2.1.1, 6.2.1.17 | G_PA14_52800 [NCTC10038_04723] | -
2-methylcitrate synthase | H2O + Propanoyl-CoA + Oxaloacetate → H+ + CoA + 2-Methylcitrate | cytosol | 2.3.3.5 | G_PA14_53950 [NCTC10038_04554] | -
2-methylcitrate dehydratase | 2-Methylcitrate → H2O + Cis-2-Methylaconitate | cytosol | 4.2.1.79 | G_PA14_54000 [NCTC10038_04550] | -
2-methylisocitrate dehydratase | H2O + Cis-2-Methylaconitate ⇌ Methylisocitrate | cytosol | 4.2.1.99, 4.2.1.3 | G_PA14_53970 [NCTC10038_04552] | -
Methylisocitrate lyase | Methylisocitrate ⇌ Pyruvate + Succinate | cytosol | 4.1.3.30 | G_PA14_53940 [NCTC10038_04555] | -
Phosphate acetyltransferase | Phosphate + Propanoyl-CoA → CoA + Propanoyl phosphate | cytosol | 2.3.1.222, 2.3.1.8 | G_PA14_53480 [NCTC10038_00829] | -
N-acetylglucosamine-6-phosphate deacetylase | H2O + N-Acetyl-D-glucosamine 6-phosphate → Acetate + D-Glucosamine 6-phosphate | cytosol | 3.5.1.25 | G_PA14_15820 [NCTC10038_04999] | -
Alcohol dehydrogenase (glycerol) | H+ + NADH + D-Glyceraldehyde ⇌ NAD+ + Glycerol | cytosol | 1.1.1.21, 1.1.1.72, 1.1.1.1, 1.1.1.284, 1.2.1.- | G_PA14_11810 [NCTC10038_05368] or G_PA14_17400 [NCTC10038_01474] | -
Glycerol kinase | ATP + Glycerol → ADP + H+ + Glycerol 3-phosphate | cytosol | 2.7.1.30 | G_PA14_17960 [NCTC10038_01332] | -
Aldehyde dehydrogenase (acetaldehyde, NAD) | H2O + NAD+ + Acetaldehyde → 2 H+ + NADH + Acetate | cytosol | 1.2.1.3, 1.2.1.5, 1.2.1.- | G_PA14_11810 [NCTC10038_05368] or G_PA14_11810 [NCTC10038_05368] | -
Arginine deiminase | H2O + L-Arginine → Ammonium + L-Citrulline | cytosol | 3.5.3.6 | G_PA14_68330 [NCTC10038_04853] | -
Acetyl-CoA:butyrate-CoA transferase | Acetyl-CoA + Butyrate (n-C4:0) → Acetate + Butanoyl-CoA | cytosol | 2.8.3.8, 2.8.3.5 | G_PA14_38640 [NCTC10038_02254] and G_PA14_38660 [NCTC10038_02255] | -
3,5-cyclic-nucleotide phosphodiesterase | H2O + Cyclic diguanosine monophosphate → H+ + 5-Phosphoguanylyl(3->5)guanosine | cytosol | - | G_PA14_56790 [NCTC10038_04822] | -
Formyl-CoA Transferase | Oxalate + Formyl-CoA ⇌ Formate + Oxalyl-CoA | cytosol | 2.8.3.16 | G_PA14_16130 [NCTC10038_04974] | -
Fructose-1-phosphate kinase | ATP + D-Fructose 1-phosphate → ADP + H+ + D-Fructose 1,6-bisphosphate | cytosol | 2.7.1.56 | G_PA14_18260 [NCTC10038_00988] | -
Glycerol-2-phosphate phosphatase | H2O + Glycerol 2-phosphate → Phosphate + Glycerol | cytosol | 3.1.3.19, 3.1.3.25 | G_PA14_14680 [NCTC10038_05045] | -
Gamma-glutamyl-gamma-aminobutyric acid hydrolase | H2O + Gamma-glutamyl-gamma aminobutyric acid → L-Glutamate + 4-Aminobutanoate | cytosol | 3.5.1.94 | G_PA14_03870 [NCTC10038_05823] | -
Gamma glutamyl putrescine synthase | ATP + L-Glutamate + Putrescine → ADP + Phosphate + H+ + Gamma-glutamyl-putrescine | cytosol | 6.3.1.11, 6.3.1.2 | G_PA14_44240 [NCTC10038_01760] or G_PA14_03880 [NCTC10038_05822] or G_PA14_38140 [NCTC10038_05825] | -
Gamma glutamyl putrescine oxidase | H2O + O2 + Gamma-glutamyl-putrescine → Hydrogen peroxide + Ammonium + Gamma-glutamyl-gamma-butyraldehyde | cytosol | 1.4.3.- | G_PA14_28180 [NCTC10038_04061] or G_PA14_44260 [NCTC10038_03350] or G_PA14_70100 [NCTC10038_05948] | -
Gluconokinase | ATP + D-Gluconate → ADP + H+ + 6-Phospho-D-gluconate | cytosol | 2.7.1.12 | G_PA14_34640 [NCTC10038_04774] | -
Lactaldehyde dehydrogenase | H2O + NAD+ + L-Lactaldehyde → 2 H+ + NADH + L-Lactate | cytosol | 1.2.1.22, 1.1.1.1, 1.1.1.284, 1.2.1.-, 1.2.1.3 | G_PA14_11810 [NCTC10038_05368] or G_PA14_17400 [NCTC10038_01474] | -
Maltose trehalose isomerase | Trehalose ⇌ Maltose | cytosol | 5.4.99.16, 3.2.1.1 | G_PA14_36730 [NCTC10038_02779] | -
Phosphoglucomutase | D-Glucose 1-phosphate ⇌ D-Glucose 6-phosphate | cytosol | 5.4.2.2, 5.4.2.5, 5.4.2.8 | G_PA14_70270 [NCTC10038_05961] | -
Phosphomannomutase | D-Mannose 1-phosphate ⇌ D-Mannose 6-phosphate | cytosol | 5.4.2.8, 5.4.2.2 | G_PA14_70270 [NCTC10038_05961] | -
Ring 1,2-epoxyphenylacetyl-CoA isomerase (oxepin-CoA forming) | Ring 1,2-epoxyphenylacetyl-CoA ⇌ 2-oxepin-2(3H)-ylideneacetyl-CoA | cytosol | 5.3.3.18 | G_PA14_65840 [NCTC10038_02299] | -
Taurine dioxygenase | O2 + 2-Oxoglutarate + Taurine → H+ + CO2 + Succinate + Sulfite + Aminoacetaldehyde | cytosol | 1.14.11.17 | G_PA14_12970 [NCTC10038_00261] or G_PA14_34750 [NCTC10038_00142] | -
UDPglucose 4-epimerase | UDPglucose ⇌ UDPgalactose | cytosol | 5.1.3.2 | G_PA14_11260 [NCTC10038_00528] | -
Phosphopentomutase | Alpha-D-Ribose 1-phosphate ⇌ Alpha-D-Ribose 5-phosphate | cytosol | 5.4.2.-, 5.4.2.2, 5.4.2.7, 5.4.2.8 | G_PA14_70270 [NCTC10038_05961] | -
Ribose 1-phosphokinase | ATP + Alpha-D-Ribose 1-phosphate → ADP + H+ + D-Ribose 1,5-bisphosphate | cytosol | - | - | -
Ribose-1,5-bisphosphokinase | ATP + D-Ribose 1,5-bisphosphate → ADP + 5-Phospho-alpha-D-ribose 1-diphosphate | cytosol | 2.7.4.23 | G_PA14_20440 [NCTC10038_02004] | -
3-Methylbutanoyl-CoA:(acceptor) 2,3-oxidoreductase | FAD + Isovaleryl-CoA → FADH2 + 3-Methylbut-2-enoyl-CoA | cytosol | 1.3.8.4, 1.3.8.7, 1.3.99.10 | G_PA14_38440 [NCTC10038_03864] | -
Hydroxypyruvate reductase (NADH) | H+ + NADH + Hydroxypyruvate → NAD+ + (R)-Glycerate | cytosol | 1.1.1.26, 1.1.1.29, 1.1.1.81 | G_PA14_61210 [NCTC10038_01108] | -
Hydroxypyruvate isomerase | Hydroxypyruvate ⇌ 2-Hydroxy-3-oxopropanoate | cytosol | 5.3.1.22 | G_PA14_45010 [NCTC10038_02018] | -
Phosphoglycolate phosphatase | H2O + 2-Phosphoglycolate → Phosphate + Glycolate | cytosol | 3.1.3.18 | G_PA14_07930 [NCTC10038_05525] or G_PA14_23210 [NCTC10038_01866] or G_PA14_12890 [NCTC10038_05299] | -
Adenosine hydrolase | H2O + Adenosine → Adenine + D-Ribose | cytosol | 3.2.2.1, 3.2.2.7, 3.2.2.8 | G_PA14_01760 [NCTC10038_04035] | -
Ribokinase | ATP + D-Ribose → ADP + H+ + Alpha-D-Ribose 5-phosphate | cytosol | 2.7.1.15 | G_PA14_39280 [NCTC10038_04037] | -
Beta-fructofuranosidase | H2O + Sucrose 6-phosphate → D-Glucose 6-phosphate + D-Fructose | cytosol | 3.2.1.26 | - | -
Hexokinase (D-fructose:ATP) | ATP + D-Fructose → ADP + H+ + D-Fructose 6-phosphate | cytosol | 2.7.1.1, 2.7.1.4 | G_PA14_34340 [NCTC10038_02748] | -

Genes: G_PA14_57890, G_PA14_52800, G_PA14_15820, G_PA14_11810, G_PA14_17400, G_PA14_68330, G_PA14_38640, G_PA14_38660, G_PA14_56790, G_PA14_16130, G_PA14_18260, G_PA14_14680, G_PA14_03870, G_PA14_28180, G_PA14_44260, G_PA14_70100, G_PA14_44240, G_PA14_03880, G_PA14_38140, G_PA14_17960, G_PA14_34640, G_PA14_34340, G_PA14_54000, G_PA14_53940, G_PA14_53950, G_PA14_53970, G_PA14_36730, G_PA14_70270, G_PA14_53480, G_PA14_39280, G_PA14_65840, G_PA14_12970, G_PA14_34750, G_PA14_11260, G_PA14_20440, G_PA14_38440, G_PA14_61210, G_PA14_45010, G_PA14_07930, G_PA14_23210, G_PA14_12890, G_PA14_01760

Subsystem: Alternate Carbon Metabolism